One subsystem of ec042 (PaulineGHG/aucomana), a genome-scale metabolic model of an organism or community that the file does not name: 4 reactions and 7 genes.

reaction | equation | compartment | EC | gene rule | PMID
pyruvate oxidoreductase | 2 an oxidized ferredoxin [iron-sulfur] cluster + pyruvate + CoA <=> acetyl-CoA + CO2 + 2 a reduced ferredoxin [iron-sulfur] cluster + H+ | cytosol | - | EC042_1068 | -
acetyl-CoA acetyltransferase | 2 acetyl-CoA <=> CoA + acetoacetyl-CoA | cytosol | - | (EC042_2465) or (EC042_4223) or (EC042_2582) or (EC042_3042) | -
fatty acid oxidation complex alpha subunit [includes: enoyl-CoA hydratase; 3-hydroxyacyl-CoA dehydrogenase; 3-hydroxybutyryl-CoA epimerase] | (S)-3-hydroxybutanoyl-CoA + NAD+ <=> acetoacetyl-CoA + NADH + H+ | cytosol | - | (EC042_2581) or (EC042_4224) | -
(S)-3-hydroxybutanoyl-CoA dehydrogenase | (S)-3-hydroxybutanoyl-CoA <=> H2O + crotonyl-CoA | cytosol | - | EC042_2581 | -

Subsystem: pyruvate fermentation to butanol I